One subsystem of Path2Models BMID000000140785, a genome-scale metabolic model of Methylotenera mobilis (strain JLW8 / ATCC BAA-1282 / DSM 17540): 31 reactions and 38 genes.
The model assigns no subsystems; reactions are grouped by the KEGG pathway of their KEGG reaction, so a group may be only a fragment of its pathway. Arrows are two-way because the pipeline did not curate directions.

reaction | equation | compartment | EC | gene rule | PMID
ATP:L-aspartate 4-phosphotransferase | ATP + L-aspartate(1-) <=> 4-phosphonato-L-aspartic acid(2-) + ADP | intracellular | 2.7.2.4 | Mmol_1906 or MetaCyc_GHCF_1374_MONOMER or MetaCyc_GHCF_1956_MONOMER | -
L-Aspartate-4-semialdehyde:NADP+ oxidoreductase (phosphorylating) | H(+) + 4-phosphonato-L-aspartic acid(2-) + NADPH <=> L-aspartate 4-semialdehyde + NADP(+) + phosphate | intracellular | 1.2.1.11 | Mmol_0975 or MetaCyc_GHCF_1005_MONOMER | -
L-Homoserine:NAD+ oxidoreductase | H(+) + NADH(2-) + L-aspartate 4-semialdehyde <=> L-homoserine zwitterion + NAD(+) | intracellular | 1.1.1.3 | Mmol_1533 | -
L-homoserine:NADP+ oxidoreductase | H(+) + L-aspartate 4-semialdehyde + NADPH <=> L-homoserine zwitterion + NADP(+) | intracellular | 1.1.1.3 | Mmol_1533 or MetaCyc_GHCF_1575_MONOMER | -
Acetyl-CoA:L-homoserine O-acetyltransferase | CoA + O-acetyl-L-homoserine zwitterion <=> acetyl-CoA(4-) + L-homoserine zwitterion | intracellular | 2.3.1.31 | Mmol_2244 or MetaCyc_GHCF_2299_MONOMER | -
acetyl-CoA:L-serine O-acetyltransferase | CoA + O-acetyl-L-serine zwitterion <=> acetyl-CoA(4-) + L-serine | intracellular | 2.3.1.30 | Mmol_0798 or Mmol_1670 or MetaCyc_GHCF_826_MONOMER or MetaCyc_GHCF_1715_MONOMER | -
L-serine hydro-lyase (adding homocysteine; L-cystathionine-forming) | H2O + L-cystathionine dizwitterion <=> homocysteine zwitterion + L-serine | intracellular | 4.2.1.22 | MetaCyc_GHCF_728_MONOMER or MetaCyc_GHCF_824_MONOMER | -
O4-succinyl-L-homoserine:hydrogen sulfide S-(3-amino-3-carboxypropyl)transferase | O-succinyl-L-homoserinate(1-) + hydrogen sulfide <=> homocysteine zwitterion + succinate(2-) | intracellular | 2.5.1.-, 2.5.1.48, 4.2.99.9 | Mmol_0987 | -
5-Methyltetrahydrofolate:L-homocysteine S-methyltransferase | L-methionine zwitterion + (6S)-5,6,7,8-tetrahydrofolate <=> homocysteine zwitterion + 5-methyltetrahydrofolate(2-) | intracellular | 2.1.1.13, 2.1.1.14 | Mmol_2286 or Mmol_0966 or MetaCyc_GHCF_2341_MONOMER | -
5-Methyltetrahydropteroyltri-L-glutamate:L-homocysteine S-methyltransferase | homocysteine zwitterion + 5-methyltetrahydropteroyltri-L-glutamate(4-) <=> tetrahydropteroyltri-L-glutamate(4-) + L-methionine zwitterion | intracellular | 2.1.1.14 | Mmol_0966 or Mmol_2286 or MetaCyc_GHCF_996_MONOMER | -
ATP:L-methionine S-adenosyltransferase | H2O + ATP + L-methionine zwitterion <=> diphosphate(3-) + S-adenosyl-L-methionine + phosphate | intracellular | 2.5.1.6 | Mmol_2193 or MetaCyc_GHCF_2248_MONOMER | -
S-Adenosyl-L-methionine:DNA (cytosine-5-)-methyltransferase | H(+) + a DNA 5-methylcytosine + S-adenosyl-L-homocysteine <=> DNA-Cytosines + S-adenosyl-L-methionine | intracellular | 2.1.1.37 | Mmol_0482 or Mmol_1848 or MetaCyc_GHCF_498_MONOMER or MetaCyc_GHCF_1898_MONOMER | -
S-Adenosyl-L-methionine:L-homocysteine S-methyltransferase | H(+) + S-adenosyl-L-homocysteine + L-methionine zwitterion <=> homocysteine zwitterion + S-adenosyl-L-methionine | intracellular | 2.1.1.-, 2.1.1.10 | Mmol_0966 or Mmol_2286 or MetaCyc_GHCF_996_MONOMER | -
S-adenosyl-L-methionine carboxy-lyase [(5-deoxy-5-adenosyl)(3-aminopropyl)methylsulfonium-forming] | H(+) + S-adenosyl-L-methionine <=> CO(2) + S-adenosylmethioninaminium | intracellular | 4.1.1.50 | - | -
S-adenosylmethioninamine:putrescine 3-aminopropyltransferase | H(+) + spermidine(3+) + 5'-S-methyl-5'-thioadenosine <=> putrescine + S-adenosylmethioninaminium | intracellular | 2.5.1.16 | Mmol_1301 or MetaCyc_GHCF_1340_MONOMER | -
S-adenosylmethioninamine:spermidine 3-aminopropyltransferase | H(+) + 5'-S-methyl-5'-thioadenosine + spermine(4+) <=> spermidine(3+) + S-adenosylmethioninaminium | intracellular | 2.5.1.16, 2.5.1.22 | Mmol_1301 | -
S-Adenosyl-L-homocysteine hydrolase | S-adenosyl-L-homocysteine + H2O <=> homocysteine zwitterion + adenosine | intracellular | 3.3.1.1 | Mmol_2191 or MetaCyc_GHCF_2246_MONOMER | -
Trimethylaminoacetate:L-homosysteine S-methyltransferase | homocysteine zwitterion + betaine <=> N,N-dimethylglycine zwitterion + L-methionine zwitterion | intracellular | 2.1.1.5 | Mmol_0966 or Mmol_2286 | -
S-(5-deoxy-D-ribos-5-yl)-L-homocysteine homocysteine-lyase [(4S)-4,5-dihydroxypentan-2,3-dione-forming] | homocysteine zwitterion + (S)-4,5-dihydroxypentane-2,3-dione <=> S-(5-deoxy-D-ribos-5-yl)-L-homocysteine zwitterion | intracellular | 4.4.1.21 | - | -
S-Adenosyl-L-homocysteine homocysteinylribohydrolase | adenine + S-(5-deoxy-D-ribos-5-yl)-L-homocysteine zwitterion <=> S-adenosyl-L-homocysteine + H2O | intracellular | 3.2.2.9 | - | -
O-acetyl-L-homoserine:hydrogen sulfide S-(3-amino-3-carboxypropyl)transferase | O-acetyl-L-homoserine zwitterion + hydrogen sulfide <=> homocysteine zwitterion + acetate | intracellular | 2.5.1.49, 4.2.99.10, 4.2.99.8 | MetaCyc_GHCF_1017_MONOMER | -
O3-acetyl-L-serine:hydrogen-sulfide 2-amino-2-carboxyethyltransferase | acetate + L-cysteine zwitterion <=> O-acetyl-L-serine zwitterion + hydrogen sulfide | intracellular | 2.5.1.47, 2.5.1.49, 2.5.1.65, 4.2.99.8 | Mmol_0705 or Mmol_0796 or MetaCyc_GHCF_728_MONOMER or MetaCyc_GHCF_824_MONOMER | -
O3-Acetyl-L-serine acetate-lyase (adding hydrogen sulfide) | H(+) + S-sulfo-L-cysteine + acetate <=> trioxidosulfanidosulfate(1-) + O-acetyl-L-serine zwitterion | intracellular | 2.5.1.47, 2.5.1.48 | Mmol_0705 or MetaCyc_GHCF_728_MONOMER or MetaCyc_GHCF_824_MONOMER | -
L-Cysteine hydrogen-sulfide-lyase (deaminating; pyruvate-forming) | H2O + L-cysteine zwitterion <=> H(+) + NH4(+) + pyruvate + hydrogen sulfide | intracellular | 4.1.99.1, 4.4.1.1, 4.4.1.8 | MetaCyc_GHCF_1017_MONOMER | -
L-cystathionine cysteine-lyase (deaminating; 2-oxobutanoate-forming) | H2O + L-cystathionine dizwitterion <=> NH4(+) + 2-oxobutanoate + L-cysteine zwitterion | intracellular | 4.4.1.1 | MetaCyc_GHCF_1017_MONOMER | -
L-cysteine:2-oxoglutarate aminotransferase | 2-oxoglutarate + L-cysteine zwitterion <=> 3-mercaptopyruvate + glutamate(1-) | intracellular | 2.6.1.1 | Mmol_1188 | -
L-Cysteine:2-oxoglutarate aminotransferase | 2-oxoglutarate + L-cysteine zwitterion <=> 3-mercaptopyruvate + L-glutamate | intracellular | 2.6.1.1, 2.6.1.3 | Mmol_1188 | -
L-cysteate:2-oxoglutarate aminotransferase | 2-oxoglutarate + L-cysteate(1-) <=> 3-sulfonatopyruvate(2-) + L-glutamate | intracellular | 2.6.1.1 | Mmol_1188 | -
3-sulfino-L-alanine:2-oxoglutarate aminotransferase | 2-oxoglutarate + 3-sulfino-L-alanine <=> 3-sulfinyl-pyruvate + L-glutamate | intracellular | 2.6.1.-, 2.6.1.1 | Mmol_1188 | -
5-Methylthio-5-deoxy-D-ribose-1-phosphate ketol-isomerase | S-methyl-5-thio-alpha-D-ribose 1-phosphate(2-) <=> S-methyl-5-thio-D-ribulose 1-phosphate(2-) | intracellular | 5.3.1.23 | Mmol_1555 or MetaCyc_GHCF_1597_MONOMER | -
S-methyl-5'-thioadenosine:phosphate S-methyl-5-thio-alpha-D-ribosyl-transferase | adenine + S-methyl-5-thio-alpha-D-ribose 1-phosphate(2-) <=> 5'-S-methyl-5'-thioadenosine + phosphate | intracellular | 2.4.2.28 | Mmol_1175 or MetaCyc_GHCF_1210_MONOMER | -

Subsystem: Cysteine and methionine metabolism